Glycine, serine and threonine metabolism in Limosilactobacillus fermentum
Subsystem of Lactobacillus fermentum strain VRI-003 (Tjmoutinho/Lactobacillus), a genome-scale metabolic model of Limosilactobacillus fermentum. It holds 19 reactions and 26 genes.
The model file names no subsystems; reactions are grouped by the subsystem or pathway that their identifiers have in BiGG, VMH, KEGG or MetaCyc, so a group may be only a fragment of its pathway.

reaction | equation | compartment | EC | gene rule | PMID
ATP:L-aspartate 4-phosphotransferase | ATP + L-Aspartate <-> ADP + 4-Phospho-L-aspartate | cytosol | 2.7.2.4 | 1613_._132_._peg_._907 or 1613_._132_._peg_._756 | -
L-Aspartate-4-semialdehyde:NADP+ oxidoreductase (phosphorylating) | NADPH + H+ + 4-Phospho-L-aspartate -> NADP + Phosphate + L-Aspartate4-semialdehyde | cytosol | 1.2.1.11 | 1613_._132_._peg_._914 or 1613_._132_._peg_._914 | -
L-Homoserine:NAD+ oxidoreductase | NAD + L-Homoserine <-> NADH + H+ + L-Aspartate4-semialdehyde | cytosol | 1.1.1.3 | (1613_._132_._peg_._1249 or 1613_._132_._peg_._875) or (1613_._132_._peg_._1249 or 1613_._132_._peg_._875) | -
L-Homoserine:NADP+ oxidoreductase | NADP + L-Homoserine <-> NADPH + H+ + L-Aspartate4-semialdehyde | cytosol | 1.1.1.3 | (1613_._132_._peg_._1249 or 1613_._132_._peg_._875) or (1613_._132_._peg_._1249 or 1613_._132_._peg_._875) | -
ATP:(R)-glycerate 3-phosphotransferase | ATP + Glycerate <-> ADP + H+ + 3-Phosphoglycerate | cytosol | 2.7.1.31 | 1613_._132_._peg_._501 or 1613_._132_._peg_._1012 | -
3-Phospho-D-glycerate:NAD+ 2-oxidoreductase | NAD + 3-Phosphoglycerate <-> NADH + H+ + 3-Phosphonooxypyruvate | cytosol | 1.1.1.95 | 1613_._132_._peg_._2019 or 1613_._132_._peg_._810 or 1613_._132_._peg_._945 | -
3-Phosphoserine:2-oxoglutarate aminotransferase | 2-Oxoglutarate + phosphoserine <-> L-Glutamate + 3-Phosphonooxypyruvate | cytosol | 2.6.1.52 | 1613_._132_._peg_._809 | -
D-Glycerate:NADP+ 2-oxidoreductase | NADP + Glycerate <-> NADPH + H+ + Hydroxypyruvate | cytosol | 1.1.1.79, 1.1.1.81 | 1613_._132_._peg_._169 or 1613_._132_._peg_._169 | -
L-Serine:pyruvate aminotransferase | Pyruvate + L-Serine <-> L-Alanine + Hydroxypyruvate | cytosol | 2.6.1.51 | 1613_._132_._peg_._174 and 1613_._132_._peg_._174 | -
D-Glycerate:NAD+ 2-oxidoreductase | NAD + Glycerate <-> NADH + H+ + Hydroxypyruvate | cytosol | 1.1.1.26, 1.1.1.29, 1.1.1.81 | 1613_._132_._peg_._169 or 1613_._132_._peg_._169 or 1613_._132_._peg_._169 | -
ATP:L-homoserine O-phosphotransferase | ATP + L-Homoserine <-> ADP + H+ + O-Phospho-L-homoserine | cytosol | 2.7.1.39 | 1613_._132_._peg_._1250 | -
O-phospho-L-homoserine phosphate-lyase (adding water;L-threonine-forming) | H2O + O-Phospho-L-homoserine -> Phosphate + L-Threonine | cytosol | 4.2.3.1, 4.2.99.2 | 1613_._132_._peg_._1248 | -
L-Arginine:glycine amidinotransferase | Glycine + L-Arginine <-> Ornithine + Glycocyamine | cytosol | 2.1.4.1 | 1613_._132_._peg_._1923 | -
rxn12191 | NADP + Choline <-> NADPH + H+ + Betaine aldehyde | cytosol | 1.1.1.-, 1.1.1.1 | 1613_._132_._peg_._1034 or 1613_._132_._peg_._1694 or 1613_._132_._peg_._1765 or 1613_._132_._peg_._184 or 1613_._132_._peg_._293 or 1613_._132_._peg_._874 | -
choline dehydrogenase | NAD + Choline <-> NADH + H+ + Betaine aldehyde | cytosol | 1.1.1.1 | 1613_._132_._peg_._1034 or 1613_._132_._peg_._1694 or 1613_._132_._peg_._1765 or 1613_._132_._peg_._184 or 1613_._132_._peg_._293 or 1613_._132_._peg_._874 | -
L-cystathionine cysteine-lyase (deaminating; 2-oxobutanoate-forming) | H2O + Cystathionine -> NH3 + L-Cysteine + 2-Oxobutyrate | cytosol | 4.4.1.1 | 1613_._132_._peg_._1056 | -
L-serine hydro-lyase (adding hydrogen sulfide, L-cysteine-forming) | L-Serine + H+ + H2S <-> H2O + L-Cysteine | cytosol | 4.2.1.22 | 1613_._132_._peg_._1057 | -
5,10-Methylenetetrahydrofolate:glycine hydroxymethyltransferase | H2O + Glycine + 5-10-Methylenetetrahydrofolate <-> L-Serine + Tetrahydrofolate | cytosol | 2.1.2.1 | 1613_._132_._peg_._464 | -
S-aminomethyldihydrolipoylprotein:(6S)-tetrahydrofolate aminomethyltransferase (ammonia-forming) | Tetrahydrofolate + S-Aminomethyldihydrolipoylprotein -> NH3 + 5-10-Methylenetetrahydrofolate + Dihydrolipolprotein | cytosol | 2.1.2.10 | 1613_._132_._peg_._129 | -